Glycolysis / Gluconeogenesis in an organism or community that the file does not name
Subsystem of bin9.mdl (vicru93/Community-scale-metabolic-modelling-in-AD), a genome-scale metabolic model of an organism or community that the file does not name. It holds 15 reactions and 37 genes.
The model file names no subsystems; reactions are grouped by the subsystem or pathway that their identifiers have in BiGG, VMH, KEGG or MetaCyc, so a group may be only a fragment of its pathway.

- NAD + Phosphate + Glyceraldehyde3-phosphate <=> NADH + H+ + 1,3-Bisphospho-D-glycerate in the cytosol. D-Glyceraldehyde-3-phosphate:NAD+ oxidoreductase(phosphorylating) (EC 1.2.1.59, 1.2.1.12), encoded by bin9_IDBA_re-assembly_contigs.fa_assembly.RAST.CDS.442 and bin9_IDBA_re-assembly_contigs.fa_assembly.RAST.CDS.442_mRNA.
- ATP + 3-Phosphoglycerate <=> ADP + 1,3-Bisphospho-D-glycerate in the cytosol. ATP:3-phospho-D-glycerate 1-phosphotransferase (EC 2.7.2.3), encoded by bin9_IDBA_re-assembly_contigs.fa_assembly.RAST.CDS.1316_mRNA and bin9_IDBA_re-assembly_contigs.fa_assembly.RAST.CDS.1316.
- Oxaloacetate + GTP => CO2 + GDP + Phosphoenolpyruvate in the cytosol. GTP:oxaloacetate carboxy-lyase (adding GTP;phosphoenolpyruvate-forming) (EC 4.1.1.32), encoded by bin9_IDBA_re-assembly_contigs.fa_assembly.RAST.CDS.1405 and bin9_IDBA_re-assembly_contigs.fa_assembly.RAST.CDS.1405_mRNA.
- 2-Phospho-D-glycerate <=> H2O + Phosphoenolpyruvate in the cytosol. 2-phospho-D-glycerate hydro-lyase (phosphoenolpyruvate-forming) (EC 4.2.1.11), encoded by bin9_IDBA_re-assembly_contigs.fa_assembly.RAST.CDS.331_mRNA and bin9_IDBA_re-assembly_contigs.fa_assembly.RAST.CDS.331.
- Glyceraldehyde3-phosphate <=> Glycerone-phosphate in the cytosol. D-glyceraldehyde-3-phosphate aldose-ketose-isomerase (EC 5.3.1.1), encoded by bin9_IDBA_re-assembly_contigs.fa_assembly.RAST.CDS.1315 and bin9_IDBA_re-assembly_contigs.fa_assembly.RAST.CDS.1315_mRNA.
- ADPglucose + glycogen(n-1) <=> ADP + Glycogen in the cytosol. glycogen synthase (ADPGlc) (EC 2.4.1.21), encoded by bin9_IDBA_re-assembly_contigs.fa_assembly.RAST.CDS.241_mRNA and bin9_IDBA_re-assembly_contigs.fa_assembly.RAST.CDS.241.
- 2-Phospho-D-glycerate <=> 3-Phosphoglycerate in the cytosol. 2-Phospho-D-glycerate 2,3-phosphomutase (EC 5.4.2.12, 5.4.2.1, 5.4.2.11), encoded by bin9_IDBA_re-assembly_contigs.fa_assembly.RAST.CDS.1314_mRNA and bin9_IDBA_re-assembly_contigs.fa_assembly.RAST.CDS.1314.
- NAD + Ethanol <=> NADH + H+ + Acetaldehyde in the cytosol. Ethanol:NAD+ oxidoreductase (EC 1.1.1.1, 1.1.1.71), encoded by bin9_IDBA_re-assembly_contigs.fa_assembly.RAST.CDS.1725_mRNA and bin9_IDBA_re-assembly_contigs.fa_assembly.RAST.CDS.1725.
- H2O + Salicin-6P => D-glucose-6-phosphate + Saligenin in the cytosol. 6-phospho-beta-glucosidase, encoded by bin9_IDBA_re-assembly_contigs.fa_assembly.RAST.CDS.1832_mRNA and bin9_IDBA_re-assembly_contigs.fa_assembly.RAST.CDS.1832.
- D-glucose-6-phosphate <=> D-fructose-6-phosphate in the cytosol. D-glucose-6-phosphate aldose-ketose-isomerase (EC 5.3.1.9), encoded by bin9_IDBA_re-assembly_contigs.fa_assembly.RAST.CDS.498_mRNA and bin9_IDBA_re-assembly_contigs.fa_assembly.RAST.CDS.498.
- Pyruvate + TPP + H+ => CO2 + 2-Hydroxyethyl-ThPP in the cytosol. pyruvate:thiamin diphosphate acetaldehydetransferase (decarboxylating) (EC 1.2.4.1, 2.2.1.6, 4.1.1.1), encoded by (bin9_IDBA_re-assembly_contigs.fa_assembly.RAST.CDS.2098_mRNA and bin9_IDBA_re-assembly_contigs.fa_assembly.RAST.CDS.2098) or (bin9_IDBA_re-assembly_contigs.fa_assembly.RAST.CDS.2099_mRNA and bin9_IDBA_re-assembly_contigs.fa_assembly.RAST.CDS.2099 and bin9_IDBA_re-assembly_contigs.fa_assembly.RAST.CDS.1453 and bin9_IDBA_re-assembly_contigs.fa_assembly.RAST.CDS.1453_mRNA).
- ATP + CoA + Acetate => PPi + AMP + Acetyl-CoA + H+ in the cytosol. Acetate:CoA ligase (AMP-forming) (EC 6.2.1.1), encoded by bin9_IDBA_re-assembly_contigs.fa_assembly.RAST.CDS.2091_mRNA and bin9_IDBA_re-assembly_contigs.fa_assembly.RAST.CDS.2091 and bin9_IDBA_re-assembly_contigs.fa_assembly.RAST.CDS.1544 and bin9_IDBA_re-assembly_contigs.fa_assembly.RAST.CDS.1544_mRNA.
- D-Glucose <=> beta-D-Glucose in the cytosol. D-glucose 1-epimerase (EC 5.1.3.3), encoded by bin9_IDBA_re-assembly_contigs.fa_assembly.RAST.CDS.130 and bin9_IDBA_re-assembly_contigs.fa_assembly.RAST.CDS.130_mRNA.
- CoA + Pyruvate + 2 Oxidizedferredoxin => CO2 + Acetyl-CoA + H+ + 2 Reducedferredoxin in the cytosol. pyruvate:ferredoxin 2-oxidoreductase (CoA-acetylating) (EC 1.2.7.-, 1.2.7.1), encoded by bin9_IDBA_re-assembly_contigs.fa_assembly.RAST.CDS.1546 or bin9_IDBA_re-assembly_contigs.fa_assembly.RAST.CDS.1547 or bin9_IDBA_re-assembly_contigs.fa_assembly.RAST.CDS.1548.
- ATP + ALPHA-D-GLUCOSE <=> ADP + H+ + 6-O-phosphonato-alpha-D-glucopyranose in the cytosol. ATP:alpha-D-glucose 6-phosphotransferase (EC 2.7.1.1, 2.7.1.2), encoded by bin9_IDBA_re-assembly_contigs.fa_assembly.RAST.CDS.268_mRNA and bin9_IDBA_re-assembly_contigs.fa_assembly.RAST.CDS.268.

Genes: bin9_IDBA_re-assembly_contigs.fa_assembly.RAST.CDS.442, bin9_IDBA_re-assembly_contigs.fa_assembly.RAST.CDS.442_mRNA, bin9_IDBA_re-assembly_contigs.fa_assembly.RAST.CDS.1405, bin9_IDBA_re-assembly_contigs.fa_assembly.RAST.CDS.1405_mRNA, bin9_IDBA_re-assembly_contigs.fa_assembly.RAST.CDS.1315, bin9_IDBA_re-assembly_contigs.fa_assembly.RAST.CDS.1315_mRNA, bin9_IDBA_re-assembly_contigs.fa_assembly.RAST.CDS.241_mRNA, bin9_IDBA_re-assembly_contigs.fa_assembly.RAST.CDS.241, bin9_IDBA_re-assembly_contigs.fa_assembly.RAST.CDS.1316_mRNA, bin9_IDBA_re-assembly_contigs.fa_assembly.RAST.CDS.1316, bin9_IDBA_re-assembly_contigs.fa_assembly.RAST.CDS.1314_mRNA, bin9_IDBA_re-assembly_contigs.fa_assembly.RAST.CDS.1314, bin9_IDBA_re-assembly_contigs.fa_assembly.RAST.CDS.1725_mRNA, bin9_IDBA_re-assembly_contigs.fa_assembly.RAST.CDS.1725, bin9_IDBA_re-assembly_contigs.fa_assembly.RAST.CDS.1832_mRNA, bin9_IDBA_re-assembly_contigs.fa_assembly.RAST.CDS.1832, bin9_IDBA_re-assembly_contigs.fa_assembly.RAST.CDS.2098_mRNA, bin9_IDBA_re-assembly_contigs.fa_assembly.RAST.CDS.2098, bin9_IDBA_re-assembly_contigs.fa_assembly.RAST.CDS.2099_mRNA, bin9_IDBA_re-assembly_contigs.fa_assembly.RAST.CDS.2099, bin9_IDBA_re-assembly_contigs.fa_assembly.RAST.CDS.1453, bin9_IDBA_re-assembly_contigs.fa_assembly.RAST.CDS.1453_mRNA, bin9_IDBA_re-assembly_contigs.fa_assembly.RAST.CDS.331_mRNA, bin9_IDBA_re-assembly_contigs.fa_assembly.RAST.CDS.331, bin9_IDBA_re-assembly_contigs.fa_assembly.RAST.CDS.2091_mRNA, bin9_IDBA_re-assembly_contigs.fa_assembly.RAST.CDS.2091, bin9_IDBA_re-assembly_contigs.fa_assembly.RAST.CDS.1544, bin9_IDBA_re-assembly_contigs.fa_assembly.RAST.CDS.1544_mRNA, bin9_IDBA_re-assembly_contigs.fa_assembly.RAST.CDS.498_mRNA, bin9_IDBA_re-assembly_contigs.fa_assembly.RAST.CDS.498, bin9_IDBA_re-assembly_contigs.fa_assembly.RAST.CDS.130, bin9_IDBA_re-assembly_contigs.fa_assembly.RAST.CDS.130_mRNA, bin9_IDBA_re-assembly_contigs.fa_assembly.RAST.CDS.1546, bin9_IDBA_re-assembly_contigs.fa_assembly.RAST.CDS.1547, bin9_IDBA_re-assembly_contigs.fa_assembly.RAST.CDS.1548, bin9_IDBA_re-assembly_contigs.fa_assembly.RAST.CDS.268_mRNA, bin9_IDBA_re-assembly_contigs.fa_assembly.RAST.CDS.268